Tyrosine metabolism in Salmonella enterica subsp enterica serovar Typhimurium str STm2
Subsystem of AGORA2 Salmonella enterica subsp enterica serovar Typhimurium str STm2, a genome-scale metabolic model of Salmonella enterica subsp enterica serovar Typhimurium str STm2, version 2.01. It holds 21 reactions and 27 genes.

reaction | equation | compartment | EC | gene rule | PMID
3, 4-Dihydroxyphenylethyleneglycol:NAD+ Oxidoreductase | 3,4-Dihydroxymandelaldehyde + proton + Nicotinamide adenine dinucleotide - reduced <-> 3,4-Dihydroxyphenylethyleneglycol + Nicotinamide adenine dinucleotide | cytosol | 1.1.1.1 | B572_RS06650 or B572_RS05395 or WP_000864924.1 or B572_RS04400 | -
3-Hydroxyphenylacetate,NADH:oxygen oxidoreductase (3-hydroxylating) | 3-Hydroxyphenylacetate + proton + Nicotinamide adenine dinucleotide - reduced + O2 -> (3,4-dihydroxyphenyl)acetate + Water + Nicotinamide adenine dinucleotide | cytosol | 1.14.13.3 | B572_RS23505 | -
3,4-dihydroxyphenylacetate 2,3-dioxygenase | (3,4-dihydroxyphenyl)acetate + O2 -> 5-Carboxymethyl-2-hydroxymuconate semialdehyde + proton | cytosol | 1.13.11.15 | (WP_000516978.1 or B572_RS23485) or (WP_000516978.1 or B572_RS23485) | -
4 carboxy 2 hydroxymuconate 6 semialdehyde dehydrogenase | 5-Carboxymethyl-2-hydroxymuconate semialdehyde + Water + Nicotinamide adenine dinucleotide -> 5-Carboxymethyl-2-hydroxymuconate + 2 proton + Nicotinamide adenine dinucleotide - reduced | cytosol | 1.1.1.312 | WP_000723524.1 or B572_RS23490 | -
5 carboxymethyl 2 hydroxymuconate delta isomerase | 5-Carboxymethyl-2-hydroxymuconate <-> 5-Carboxy-2-oxohept-3-enedioate | cytosol | 5.3.3.10 | B572_RS23480 | -
5 carboxy 2 oxohept 3 enedioate decarboxylation | 5-Carboxy-2-oxohept-3-enedioate + proton -> 2-Hydroxyhepta-2-4-dienedioate + Carbon dioxide | cytosol | 4.1.1.68 | B572_RS23495 | -
2-hydroxyhepta-2,4-diene-1,7-dioate isomerase | 2-Hydroxyhepta-2-4-dienedioate <-> 2-Oxohept-3-ene-1,7-dioate | cytosol | 4.1.1.68 | WP_000679216.1 or B572_RS23495 | -
2-oxo-hept-3-ene-1,7-dioate hydratase | 2-Oxohept-3-ene-1,7-dioate + Water -> 2,4-Dihydroxyhept-2-enedioate | cytosol | 4.2.1.- | B572_RS23475 or WP_000884795.1 | -
2,4-dihydroxyhept-2-ene-1,7-dioic acid aldolase | 2,4-Dihydroxyhept-2-enedioate -> Pyruvate + Succinic semialdehyde | cytosol | 4.1.2.52 | B572_RS23470 | -
4- (2-Aminoethyl)-1, 2-Benzenediol:Oxygen Oxidoreductase (Deaminating) (Flavin-Containing) | Dopamine + Water + O2 -> 3,4-Dihydroxyphenylacetaldehyde + Hydrogen peroxide + Ammonium | cytosol | 1.4.3.21, 1.4.3.4, 1.4.9.2, 1.4.99.4 | WP_001094307.1 | -
4-hydroxyphenylacetate,nadh[c]:oxygen oxidoreductase (3-hydroxylating) | 4-hydroxyphenylacetate + proton + Nicotinamide adenine dinucleotide - reduced + O2 -> (3,4-dihydroxyphenyl)acetate + Water + Nicotinamide adenine dinucleotide | cytosol | 1.14.13.3 | B572_RS23505 | -
Gentisate:oxygen 1,2-oxidoreductase (decyclizing) | 2,5-dihydroxybenzoate + O2 <-> proton + Maleylpyruvate | cytosol | - | B572_RS10005 or WP_001289857.1 | -
3-Maleylpyruvate cis-trans-isomerase | Maleylpyruvate <-> 3-Fumarylpyruvate | cytosol | - | WP_000861341.1 or WP_000969434.1 | -
Arogenate dehydrogenase (NAD+) | L-Arogenate + Nicotinamide adenine dinucleotide <-> Carbon dioxide + Nicotinamide adenine dinucleotide - reduced + L-tyrosine | cytosol | 1.3.1.43 | 1218144.3.4894_10_23.peg | -
2-iminoacetate synthase | S-Adenosyl-L-methionine + Nicotinamide adenine dinucleotide phosphate - reduced + L-tyrosine <-> 5-Deoxyadenosine + proton + Iminoglycine + L-methionine + Nicotinamide adenine dinucleotide phosphate + p-Cresol | cytosol | - | 1218144.3.4273.peg | -
Tyrosine Transaminase | 2-Oxoglutarate + L-tyrosine <-> 3-(4-hydroxyphenyl)pyruvate + L-glutamate | cytosol | 2.6.1.1, 2.6.1.5, 2.6.1.57, 2.6.1.9 | 1218144.3.2216_20.peg or 1218144.3.4370_16.peg or 1218144.3.994_21.peg | -
Methylamine Oxidase | Water + methylammonium + O2 -> formaldehyde + Hydrogen peroxide + Ammonium | cytosol | 1.4.3.6 | WP_001094307.1 | -
prephenate dehydrogenase | Nicotinamide adenine dinucleotide + Prephenate -> 3-(4-hydroxyphenyl)pyruvate + Carbon dioxide + Nicotinamide adenine dinucleotide - reduced | cytosol | 1.3.1.12 | 1218144.3.4894_10_23.peg | -
PrephenateNADP+ oxidoreductase(decarboxylating) | Nicotinamide adenine dinucleotide phosphate + Prephenate -> 3-(4-hydroxyphenyl)pyruvate + Carbon dioxide + Nicotinamide adenine dinucleotide phosphate - reduced | cytosol | 1.3.1.13 | B572_RS16480 | -
Catechol O-Methyltransferase | S-Adenosyl-L-methionine + Tyramine -> N-methyltyraminium + S-Adenosyl-L-homocysteine + proton | cytosol | 2.1.1.6 | B572_RS09220 | -
Tyramine:Oxygen Oxidoreductase (Deaminating) (Flavin-Containing) (Cytosol) | Water + O2 + Tyramine -> (4-hydroxyphenyl)acetaldehyde + Hydrogen peroxide + Ammonium | cytosol | 1.4.3.21, 1.4.3.4, 1.4.9.2, 1.4.99.4 | WP_001094307.1 | -

Genes: 1218144.3.4273.peg, B572_RS06650, B572_RS05395, WP_000864924.1, B572_RS04400, B572_RS23505, WP_001094307.1, WP_000723524.1, B572_RS23490, B572_RS23495, B572_RS23480, B572_RS23470, WP_000516978.1, B572_RS23485, B572_RS10005, WP_001289857.1, WP_000679216.1, 1218144.3.4894_10_23.peg, WP_000861341.1, WP_000969434.1, B572_RS23475, WP_000884795.1, B572_RS16480, B572_RS09220, 1218144.3.2216_20.peg, 1218144.3.4370_16.peg, 1218144.3.994_21.peg